One subsystem of AGORA2 Streptococcus agalactiae GD201008 001, a genome-scale metabolic model of Streptococcus agalactiae GD201008 001, version 2.01: 466 reactions and 131 genes (part 1 of 3).

1. Transport of D-Glucuronate (in),1-hydroxy S-ibuprofen-glucuronide
   1-hydroxy S-ibuprofen-glucuronide [extracellular space] => 1-hydroxy S-ibuprofen-glucuronide [cytosol]
   Genes: 1203670.3.688.peg

2. beta-glucuronidase reaction product export,1-hydroxy S-ibuprofen
   1-hydroxy S-ibuprofen [cytosol] => 1-hydroxy S-ibuprofen [extracellular space]

3. transport of D-Glucuronate 1-OH-midazolam-glucuronide
   1-OH-midazolam-glucuronide [extracellular space] => 1-OH-midazolam-glucuronide [cytosol]
   Genes: 1203670.3.688.peg

4. beta-glucuronidase reaction product export 1-OH-midazolam
   1-OH-midazolam [cytosol] => 1-OH-midazolam [extracellular space]

5. transport of D-Glucuronate 2-hydroxy-atorvastatin-acyl-glucuronide
   2-hydroxy-atorvastatin-acyl-glucuronide [extracellular space] => 2-hydroxy-atorvastatin-acyl-glucuronide [cytosol]
   Genes: 1203670.3.688.peg

6. beta-glucuronidase reaction product export 2-hydroxy-atorvastatin-acid / ortho-hydroxy-atorvastatin acid
   2-hydroxy-atorvastatin-acid / ortho-hydroxy-atorvastatin acid [cytosol] => 2-hydroxy-atorvastatin-acid / ortho-hydroxy-atorvastatin acid [extracellular space]

7. transport of D-Glucuronate 2-hydroxy-atorvastatin-lactone-glucuronide
   2-hydroxy-atorvastatin-lactone-glucuronide [extracellular space] => 2-hydroxy-atorvastatin-lactone-glucuronide [cytosol]
   Genes: 1203670.3.688.peg

8. beta-glucuronidase reaction product export 2-hydroxy-atorvastatin-lactone / ortho-hydroxy-atorvastatin lactone
   2-hydroxy-atorvastatin-lactone / ortho-hydroxy-atorvastatin lactone [cytosol] => 2-hydroxy-atorvastatin-lactone / ortho-hydroxy-atorvastatin lactone [extracellular space]

9. Transport of D-Glucuronate (in),2-hydroxy S-ibuprofen-glucuronide
   2-hydroxy S-ibuprofen-glucuronide [extracellular space] => 2-hydroxy S-ibuprofen-glucuronide [cytosol]
   Genes: 1203670.3.688.peg

10. beta-glucuronidase reaction product export,2-hydroxy-S-ibuprofen
   2-hydroxy-S-ibuprofen [cytosol] => 2-hydroxy-S-ibuprofen [extracellular space]

11. transport of D-Glucuronate 2-Hydroxy Carbamazepine Glucuronide
   2-Hydroxy Carbamazepine Glucuronide [extracellular space] => 2-Hydroxy Carbamazepine Glucuronide [cytosol]
   Genes: 1203670.3.688.peg

12. beta-glucuronidase reaction product export 2-Hydroxycarbamazepine
   2-Hydroxycarbamazepine [cytosol] => 2-Hydroxycarbamazepine [extracellular space]

13. transport of D-Glucuronate 2-Hydroxymetronidazole Glucuronide
   2-Hydroxymetronidazole Glucuronide [extracellular space] => 2-Hydroxymetronidazole Glucuronide [cytosol]
   Genes: 1203670.3.688.peg

14. beta-glucuronidase reaction product export 2-Hydroxymetronidazole
   2-Hydroxymetronidazole [cytosol] => 2-Hydroxymetronidazole [extracellular space]

15. Transport of D-Glucuronate (in),3-hydroxy S-ibuprofen-glucuronide
   3-hydroxy S-ibuprofen-glucuronide [extracellular space] => 3-hydroxy S-ibuprofen-glucuronide [cytosol]
   Genes: 1203670.3.688.peg

16. beta-glucuronidase reaction product export,3-hydroxy S-ibuprofen
   3-hydroxy S-ibuprofen [cytosol] => 3-hydroxy S-ibuprofen [extracellular space]

17. beta-glucuronidase reaction product export 3-methoxy-acetaminophen
   3-methoxy-acetaminophen [cytosol] => 3-methoxy-acetaminophen [extracellular space]

18. transport of D-Glucuronate 3-Hydroxy Carbamazepine Glucuronide
   3-Hydroxy Carbamazepine Glucuronide [extracellular space] => 3-Hydroxy Carbamazepine Glucuronide [cytosol]
   Genes: 1203670.3.688.peg

19. beta-glucuronidase reaction product export 3-Hydroxycarbamazepine
   3-Hydroxycarbamazepine [cytosol] => 3-Hydroxycarbamazepine [extracellular space]

20. transport of D-Glucuronate 3-Hydroxydesloratadine Glucuronide
   3-Hydroxydesloratadine Glucuronide [extracellular space] => 3-Hydroxydesloratadine Glucuronide [cytosol]
   Genes: 1203670.3.688.peg

21. beta-glucuronidase reaction product export 3-Hydroxydesloratadine
   3-Hydroxydesloratadine [cytosol] => 3-Hydroxydesloratadine [extracellular space]

22. transport of D-Glucuronate 3-Hydroxy N-Desethylamiodarone Glucuronide (3-Hydroxy_MDEA_Glc) (M15)
   3-Hydroxy N-Desethylamiodarone Glucuronide (3-Hydroxy_MDEA_Glc) (M15) [extracellular space] => 3-Hydroxy N-Desethylamiodarone Glucuronide (3-Hydroxy_MDEA_Glc) (M15) [cytosol]
   Genes: 1203670.3.688.peg

23. beta-glucuronidase reaction product export 3-Hydroxy N-Desethylamiodarone (3-Hydroxy_MDEA) (M8)
   3-Hydroxy N-Desethylamiodarone (3-Hydroxy_MDEA) (M8) [cytosol] => 3-Hydroxy N-Desethylamiodarone (3-Hydroxy_MDEA) (M8) [extracellular space]

24. transport of D-Glucuronate 3-Hydroxymorphinan O-Glucuronide
   3-Hydroxymorphinan O-Glucuronide [extracellular space] => 3-Hydroxymorphinan O-Glucuronide [cytosol]
   Genes: 1203670.3.688.peg

25. beta-glucuronidase reaction product export 3-Hydroxymorphinan
   3-Hydroxymorphinan [cytosol] => 3-Hydroxymorphinan [extracellular space]

26. transport of D-Glucuronate 4-Dehydroxytempol 1-O-Glucuronide
   4-Dehydroxytempol 1-O-Glucuronide [extracellular space] => 4-Dehydroxytempol 1-O-Glucuronide [cytosol]
   Genes: 1203670.3.688.peg

27. beta-glucuronidase reaction product export 4-Dehydroxytempol
   4-Dehydroxytempol [cytosol] => 4-Dehydroxytempol [extracellular space]

28. transport of D-Glucuronate 4-OH-midazolam-glucuronide
   4-OH-midazolam-glucuronide [extracellular space] => 4-OH-midazolam-glucuronide [cytosol]
   Genes: 1203670.3.688.peg

29. beta-glucuronidase reaction product export 4-OH-midazolam
   4-OH-midazolam [cytosol] => 4-OH-midazolam [extracellular space]

30. transport of D-Glucuronate 4-Hydroxydiclofenac Glucuronide
   4-Hydroxydiclofenac Glucuronide [extracellular space] => 4-Hydroxydiclofenac Glucuronide [cytosol]
   Genes: 1203670.3.688.peg

31. beta-glucuronidase reaction product export 4-Hydroxydiclofenac
   4-Hydroxydiclofenac [cytosol] => 4-Hydroxydiclofenac [extracellular space]

32. transport of D-Glucuronate 4-Hydroxybenzyl Ketoprofen Glucuronide
   4-Hydroxybenzyl Ketoprofen Glucuronide [extracellular space] => 4-Hydroxybenzyl Ketoprofen Glucuronide [cytosol]
   Genes: 1203670.3.688.peg

33. beta-glucuronidase reaction product export 4-Hydroxybenzyl Ketoprofen
   4-Hydroxybenzyl Ketoprofen [cytosol] => 4-Hydroxybenzyl Ketoprofen [extracellular space]

34. transport of D-Glucuronate 4-Hydroxy Levamisole Glucuronide
   4-Hydroxy Levamisole Glucuronide [extracellular space] => 4-Hydroxy Levamisole Glucuronide [cytosol]
   Genes: 1203670.3.688.peg

35. beta-glucuronidase reaction product export 4-Hydroxy Levamisole (M1)
   4-Hydroxy Levamisole (M1) [cytosol] => 4-Hydroxy Levamisole (M1) [extracellular space]

36. transport of D-Glucuronate 4-Hydroxymethamphetamine Glucuronide
   4-Hydroxymethamphetamine Glucuronide [extracellular space] => 4-Hydroxymethamphetamine Glucuronide [cytosol]
   Genes: 1203670.3.688.peg

37. beta-glucuronidase reaction product export 4-Hydroxymethamphetamine
   4-Hydroxymethamphetamine [cytosol] => 4-Hydroxymethamphetamine [extracellular space]

38. transport of D-Glucuronate 4-Hydroxypropranolol Glucuronide
   4-Hydroxypropranolol Glucuronide [extracellular space] => 4-Hydroxypropranolol Glucuronide [cytosol]
   Genes: 1203670.3.688.peg

39. beta-glucuronidase reaction product export 4-Hydroxypropanolol
   4-Hydroxypropanolol [cytosol] => 4-Hydroxypropanolol [extracellular space]

40. transport of D-Glucuronate 4-Hydroxy Triazolam Glucuronide
   4-Hydroxy Triazolam Glucuronide [extracellular space] => 4-Hydroxy Triazolam Glucuronide [cytosol]
   Genes: 1203670.3.688.peg

41. beta-glucuronidase reaction product export 4-Hydroxytriazolam
   4-Hydroxytriazolam [cytosol] => 4-Hydroxytriazolam [extracellular space]

42. transport of D-Glucuronate 4-Hydroxyvoriconazole Glucuronide
   4-Hydroxyvoriconazole Glucuronide [extracellular space] => 4-Hydroxyvoriconazole Glucuronide [cytosol]
   Genes: 1203670.3.688.peg

43. beta-glucuronidase reaction product export 4-Hydroxyvoriconazole
   4-Hydroxyvoriconazole [cytosol] => 4-Hydroxyvoriconazole [extracellular space]

44. transport of D-Glucuronate 5-hydroxy-fluvastatin-glucuronide
   5-hydroxy-fluvastatin-glucuronide [extracellular space] => 5-hydroxy-fluvastatin-glucuronide [cytosol]
   Genes: 1203670.3.688.peg

45. beta-glucuronidase reaction product export 5-hydroxy-fluvastatin
   5-hydroxy-fluvastatin [cytosol] => 5-hydroxy-fluvastatin [extracellular space]

46. transport of D-Glucuronate 5-Hydroxy-Sulfapyridine-O-Glucuronide
   5-Hydroxy-Sulfapyridine-O-Glucuronide [extracellular space] => 5-Hydroxy-Sulfapyridine-O-Glucuronide [cytosol]
   Genes: 1203670.3.688.peg

47. beta-glucuronidase reaction product export 5-Hydroxy-Sulfapyridine
   5-Hydroxy-Sulfapyridine [cytosol] => 5-Hydroxy-Sulfapyridine [extracellular space]

48. transport of D-Glucuronate 6-beta-OH-gliclazide-glucuronide
   6-beta-OH-gliclazide-glucuronide [extracellular space] => 6-beta-OH-gliclazide-glucuronide [cytosol]
   Genes: 1203670.3.688.peg

49. beta-glucuronidase reaction product export 6-beta-OH-gliclazide
   6-beta-OH-gliclazide [cytosol] => 6-beta-OH-gliclazide [extracellular space]

50. transport of D-Glucuronate 6-hydroxy-fluvastatin-glucuronide
   6-hydroxy-fluvastatin-glucuronide [extracellular space] => 6-hydroxy-fluvastatin-glucuronide [cytosol]
   Genes: 1203670.3.688.peg

51. beta-glucuronidase reaction product export 6-hydroxy-fluvastatin
   6-hydroxy-fluvastatin [cytosol] => 6-hydroxy-fluvastatin [extracellular space]

52. Transport of D-Glucuronate (in),7-beta-OH-gliclazide-glucuronide
   7-beta-OH-gliclazide-glucuronide [extracellular space] => 7-beta-OH-gliclazide-glucuronide [cytosol]
   Genes: 1203670.3.688.peg

53. beta-glucuronidase reaction product export,7-beta-OH-gliclazide
   7-beta-OH-gliclazide [cytosol] => 7-beta-OH-gliclazide [extracellular space]

54. transport of D-Glucuronate 7-hydroxy-Efavirenz Glucuronide
   7-hydroxy-Efavirenz Glucuronide [extracellular space] => 7-hydroxy-Efavirenz Glucuronide [cytosol]
   Genes: 1203670.3.688.peg

55. beta-glucuronidase reaction product export 7-hydroxy-Efavirenz
   7-hydroxy-Efavirenz [cytosol] => 7-hydroxy-Efavirenz [extracellular space]

56. transport of D-Glucuronate 8 14-Dihydroxyefavirenz Glucuronide
   8,14-Dihydroxyefavirenz Glucuronide [extracellular space] => 8,14-Dihydroxyefavirenz Glucuronide [cytosol]
   Genes: 1203670.3.688.peg

57. beta-glucuronidase reaction product export 8 14-Dihydroxyefavirenz
   8,14-Dihydroxyefavirenz [cytosol] => 8,14-Dihydroxyefavirenz [extracellular space]

58. transport of D-Glucuronate 8-hydroxy-Efavirenz Glucuronide
   8-hydroxy-Efavirenz Glucuronide [extracellular space] => 8-hydroxy-Efavirenz Glucuronide [cytosol]
   Genes: 1203670.3.688.peg

59. beta-glucuronidase reaction product export 8-hydroxy-Efavirenz
   8-hydroxy-Efavirenz [cytosol] => 8-hydroxy-Efavirenz [extracellular space]

60. Acetaldehyde Reversible Transport
   Acetaldehyde [extracellular space] <=> Acetaldehyde [cytosol]

61. N-acetylglucosamine transport via proton symport irreversible
   N-acetyl-D-glucosamine [extracellular space] + proton [extracellular space] => N-acetyl-D-glucosamine [cytosol] + proton [cytosol]

62. N-Acetyl-D-glucosamine transport via PEP:Pyr PTS, EC 2.7.1.69
   N-acetyl-D-glucosamine [extracellular space] + Phosphoenolpyruvate [cytosol] => N-acetyl-D-glucosamine 6-phosphate(2-) [cytosol] + Pyruvate [cytosol]
   Genes: A964_RS04400 and unknown genes

63. transport of D-Glucuronate Acetaminophen glucuronide
   Acetaminophen glucuronide [extracellular space] => Acetaminophen glucuronide [cytosol]
   Genes: 1203670.3.688.peg

64. transport of D-Glucuronate Acetaminophen Glucuronide
   Acetaminophen Glucuronide [extracellular space] => Acetaminophen Glucuronide [cytosol]
   Genes: 1203670.3.688.peg

65. beta-glucuronidase reaction product export Acetaminophen
   acetaminophen/ paracetamol [cytosol] => acetaminophen/ paracetamol [extracellular space]

66. N-acetylneuraminic acid uptake via ABC transporter
   N-acetylneuraminate [extracellular space] + ATP [cytosol] + Water [cytosol] => N-acetylneuraminate [cytosol] + ADP [cytosol] + proton [cytosol] + hydrogenphosphate [cytosol]

67. R acetoin diffusion
   (R)-Acetoin [extracellular space] <=> (R)-Acetoin [cytosol]

68. transport of D-Glucuronate Acetyl 4-Aminobenzoylglycine Glucuronide
   Acetyl 4-Aminobenzoylglycine Glucuronide [extracellular space] => Acetyl 4-Aminobenzoylglycine Glucuronide [cytosol]
   Genes: 1203670.3.688.peg

69. beta-glucuronidase reaction product export Acetyl 4-Aminobenzoylglycine
   Acetyl 4-Aminobenzoylglycine [cytosol] => Acetyl 4-Aminobenzoylglycine [extracellular space]

70. acetate transporter
   Acetate [extracellular space] <=> Acetate [cytosol]

71. Adenosylcobalamin transport via ABC system
   Adenosylcobalamin [extracellular space] + ATP [cytosol] + Water [cytosol] => Adenosylcobalamin [cytosol] + ADP [cytosol] + proton [cytosol] + hydrogenphosphate [cytosol]
   Genes: 1203670.3.752_58.peg

72. L-alanyl-L-aspartate transport via ABC system
   L-alanyl-L-aspartate [extracellular space] + ATP [cytosol] + Water [cytosol] => ADP [cytosol] + L-alanyl-L-aspartate [cytosol] + proton [cytosol] + hydrogenphosphate [cytosol]
   Genes: A964_RS01045 or (A964_RS01035 or A964_RS07375) or (A964_RS01040 or A964_RS07370) or (A964_RS05040 or A964_RS01025)

73. L-alanyl-L-glutamine transport via ABC system
   L-alanyl-L-glutamine [extracellular space] + ATP [cytosol] + Water [cytosol] => ADP [cytosol] + L-alanyl-L-glutamine [cytosol] + proton [cytosol] + hydrogenphosphate [cytosol]
   Genes: A964_RS01045 or (A964_RS01035 or A964_RS07375) or (A964_RS07370 or A964_RS01040) or (A964_RS05040 or A964_RS01025)

74. L-alanyl-L-glutamate transport via ABC system
   L-alanyl-L-glutamate [extracellular space] + ATP [cytosol] + Water [cytosol] => ADP [cytosol] + L-alanyl-L-glutamate [cytosol] + proton [cytosol] + hydrogenphosphate [cytosol]
   Genes: A964_RS01045 or (A964_RS01035 or A964_RS07375) or (A964_RS01040 or A964_RS07370) or (A964_RS01025 or A964_RS05040)

75. L-alanylglycine transport via ABC system
   L-alanylglycine [extracellular space] + ATP [cytosol] + Water [cytosol] => ADP [cytosol] + L-alanylglycine [cytosol] + proton [cytosol] + hydrogenphosphate [cytosol]
   Genes: A964_RS01045 or (A964_RS01035 or A964_RS07375) or (A964_RS07370 or A964_RS01040) or (A964_RS05040 or A964_RS01025)

76. L-alanyl-L-histidine transport via ABC system
   L-alanyl-L-histidine [extracellular space] + ATP [cytosol] + Water [cytosol] => ADP [cytosol] + L-alanyl-L-histidine [cytosol] + proton [cytosol] + hydrogenphosphate [cytosol]
   Genes: A964_RS01045 or (A964_RS01035 or A964_RS07375) or (A964_RS07370 or A964_RS01040) or (A964_RS05040 or A964_RS01025)

77. L-alanyl-L-leucine transport via ABC system
   L-alanyl-L-leucine [extracellular space] + ATP [cytosol] + Water [cytosol] => ADP [cytosol] + L-alanyl-L-leucine [cytosol] + proton [cytosol] + hydrogenphosphate [cytosol]
   Genes: A964_RS01045 or (A964_RS07375 or A964_RS01035) or (A964_RS01040 or A964_RS07370) or (A964_RS01025 or A964_RS05040)

78. L-alanyl-L-threonine transport via ABC system
   L-alanyl-L-threonine [extracellular space] + ATP [cytosol] + Water [cytosol] => ADP [cytosol] + L-alanyl-L-threonine [cytosol] + proton [cytosol] + hydrogenphosphate [cytosol]
   Genes: A964_RS01045 or (A964_RS01035 or A964_RS07375) or (A964_RS07370 or A964_RS01040) or (A964_RS05040 or A964_RS01025)

79. L-Alanine Reversible Transport via Proton Symport
   L-alanine [extracellular space] + proton [extracellular space] <=> L-alanine [cytosol] + proton [cytosol]

80. transport of D-Glucuronate 4-Hydroxyalprazolam Glucuronide
   4-Hydroxyalprazolam Glucuronide [extracellular space] => 4-Hydroxyalprazolam Glucuronide [cytosol]
   Genes: 1203670.3.688.peg

81. beta-glucuronidase reaction product export 4-Hydroxyalprazolam
   4-Hydroxyalprazolam [cytosol] => 4-Hydroxyalprazolam [extracellular space]

82. transport of D-Glucuronate Alpha-Hydroxyalprazolam Glucuronide
   Alpha-Hydroxyalprazolam Glucuronide [extracellular space] => Alpha-Hydroxyalprazolam Glucuronide [cytosol]
   Genes: 1203670.3.688.peg

83. beta-glucuronidase reaction product export Alpha-Hydroxyalprazolam
   Alpha-Hydroxyalprazolam [cytosol] => Alpha-Hydroxyalprazolam [extracellular space]

84. transport of D-Glucuronate Desmethylalfentanil Glucuronide (AM14 Glucuronide)
   Desmethylalfentanil Glucuronide (AM14 Glucuronide) [extracellular space] => Desmethylalfentanil Glucuronide (AM14 Glucuronide) [cytosol]
   Genes: 1203670.3.688.peg

85. beta-glucuronidase reaction product export Desmethylalfentanil (AM14)
   Desmethylalfentanil (AM14) [cytosol] => Desmethylalfentanil (AM14) [extracellular space]

86. beta-glucuronidase reaction product export AM1c (cyclosporine)
   AM1c (cyclosporine) [cytosol] => AM1c (cyclosporine) [extracellular space]

87. transport of D-Glucuronate AM1c-glucuronide (cyclosporine)
   AM1c-glucuronide (cyclosporine) [extracellular space] => AM1c-glucuronide (cyclosporine) [cytosol]
   Genes: 1203670.3.688.peg

88. transport of D-Glucuronate N-(4-Hydroxyphenyl)Propanamide Glucuronide (AM5 Glucuronide)
   N-(4-Hydroxyphenyl)Propanamide Glucuronide (AM5 Glucuronide) [extracellular space] => N-(4-Hydroxyphenyl)Propanamide Glucuronide (AM5 Glucuronide) [cytosol]
   Genes: 1203670.3.688.peg

89. beta-glucuronidase reaction product export N-(4-Hydroxyphenyl)Propanamide (AM5)
   N-(4-Hydroxyphenyl)Propanamide (AM5) [cytosol] => N-(4-Hydroxyphenyl)Propanamide (AM5) [extracellular space]

90. transport of D-Glucuronate Desmethylnoralfentanil Glucuronide (AM6 Glucuronide)
   Desmethylnoralfentanil Glucuronide (AM6 Glucuronide) [extracellular space] => Desmethylnoralfentanil Glucuronide (AM6 Glucuronide) [cytosol]
   Genes: 1203670.3.688.peg

91. beta-glucuronidase reaction product export Desmethylnoralfentanil (AM6)
   Desmethylnoralfentanil (AM6) [cytosol] => Desmethylnoralfentanil (AM6) [extracellular space]

92. transport of D-Glucuronate Carboxylamiodarone Glucuronide (M19)
   Carboxylamiodarone Glucuronide (M19) [extracellular space] => Carboxylamiodarone Glucuronide (M19) [cytosol]
   Genes: 1203670.3.688.peg

93. beta-glucuronidase reaction product export Carboxylamiodarone (M12)
   Carboxylamiodarone (M12) [cytosol] => Carboxylamiodarone (M12) [extracellular space]

94. transport of D-Glucuronate Amiodarone Glucuronide (M16)
   Amiodarone Glucuronide (M16) [extracellular space] => Amiodarone Glucuronide (M16) [cytosol]
   Genes: 1203670.3.688.peg

95. beta-glucuronidase reaction product export Amiodarone
   Amiodarone [cytosol] => Amiodarone [extracellular space]

96. transport of D-Glucuronate Amantadine M6 Glucuronide
   Amantadine M6 Glucuronide [extracellular space] => Amantadine M6 Glucuronide [cytosol]
   Genes: 1203670.3.688.peg

97. beta-glucuronidase reaction product export Oxidation Product Of M3 M6
   Oxidation Product Of M3 M6 [cytosol] => Oxidation Product Of M3 M6 [extracellular space]

98. transport of D-Glucuronate 4-Aminobenzoylglycine Glucuronide
   4-Aminobenzoylglycine Glucuronide [extracellular space] => 4-Aminobenzoylglycine Glucuronide [cytosol]
   Genes: 1203670.3.688.peg

99. beta-glucuronidase reaction product export 4-Aminobenzoylglycine
   4-Aminobenzoylglycine [cytosol] => 4-Aminobenzoylglycine [extracellular space]

100. arbutin transport via PEP:Pyr PTS
   Arbutin [extracellular space] + Phosphoenolpyruvate [cytosol] => Arbutin 6-phosphate [cytosol] + Pyruvate [cytosol]
   Genes: unknown gene and (A964_RS04250 or A964_RS04245 or A964_RS01745) and A964_RS04400 and (A964_RS04245 or A964_RS04250 or A964_RS01745) and (A964_RS01745 or A964_RS04250 or A964_RS04245)

101. L-arabinose transport via ABC system, EC 3.6.3.17
   L-arabinose [extracellular space] + ATP [cytosol] + Water [cytosol] => ADP [cytosol] + L-arabinose [cytosol] + proton [cytosol] + hydrogenphosphate [cytosol]
   Genes: (A964_RS02645 and unknown genes or A964_RS09125

102. L-arginine transport via ABC system, EC 3.6.3.21
   L-arginine [extracellular space] + ATP [cytosol] + Water [cytosol] => ADP [cytosol] + L-arginine [cytosol] + proton [cytosol] + hydrogenphosphate [cytosol]
   Genes: 1203670.3.147_30.peg

103. Y+Lat2 Utilized Transport
   L-arginine [extracellular space] + Ornithine [cytosol] <=> L-arginine [cytosol] + Ornithine [extracellular space]
   Genes: 1203670.3.1963.peg or 1203670.3.2005.peg

104. L arginine transport in via proton symport
   L-arginine [extracellular space] + proton [extracellular space] => L-arginine [cytosol] + proton [cytosol]

105. arsenobetaine transport in via ABC system
   Arsenobetaine [extracellular space] + ATP [cytosol] + Water [cytosol] => ADP [cytosol] + Arsenobetaine [cytosol] + proton [cytosol] + hydrogenphosphate [cytosol]
   Genes: A964_RS08795 and A964_RS08790 and A964_RS08790

106. arsenobetaine transport in via proton symport
   Arsenobetaine [extracellular space] + proton [extracellular space] <=> Arsenobetaine [cytosol] + proton [cytosol]
   Genes: A964_RS05730 or A964_RS05725

107. L-asparagine reversible transport via proton symport
   L-asparagine [extracellular space] + proton [extracellular space] <=> L-asparagine [cytosol] + proton [cytosol]

108. L-aspartate reversible transport via proton symport
   L-aspartate [extracellular space] + proton [extracellular space] <=> L-aspartate [cytosol] + proton [cytosol]

109. beta-glucuronidase reaction product export atorvastatin-acid
   atorvastatin-acid [cytosol] => atorvastatin-acid [extracellular space]

110. transport of D-Glucuronate atorvastatin-acyl-glucuronide / G2
   atorvastatin-acyl-glucuronide / G2 [extracellular space] => atorvastatin-acyl-glucuronide / G2 [cytosol]
   Genes: 1203670.3.688.peg

111. transport of D-Glucuronate atorvastatin-ether-glucuronide -G1
   atorvastatin-ether-glucuronide -G1 [extracellular space] => atorvastatin-ether-glucuronide -G1 [cytosol]
   Genes: 1203670.3.688.peg

112. transport of D-Glucuronate atorvastatin-lactone-ether-glucuronide / G3
   atorvastatin-lactone-ether-glucuronide / G3 [extracellular space] => atorvastatin-lactone-ether-glucuronide / G3 [cytosol]
   Genes: 1203670.3.688.peg

113. beta-glucuronidase reaction product export atorvastatin-lactone
   atorvastatin-lactone [cytosol] => atorvastatin-lactone [extracellular space]

114. transport of D-Glucuronate Bis-(P-Hydroxy-Phenyl)-Pyridyl-2-Methane Glucuronide
   Bis-(P-Hydroxy-Phenyl)-Pyridyl-2-Methane Glucuronide [extracellular space] => Bis-(P-Hydroxy-Phenyl)-Pyridyl-2-Methane Glucuronide [cytosol]
   Genes: 1203670.3.688.peg

115. beta-glucuronidase reaction product export (Bis-(P-Hydroxyphenyl)-Pyridyl-2-Methane
   (Bis-(P-Hydroxyphenyl)-Pyridyl-2-Methane [cytosol] => (Bis-(P-Hydroxyphenyl)-Pyridyl-2-Methane [extracellular space]

116. beta-glucuronidase reaction product export BILR 355
   BILR 355 [cytosol] => BILR 355 [extracellular space]

117. transport of D-Glucuronate BILR M10
   BILR M10 [extracellular space] => BILR M10 [cytosol]
   Genes: 1203670.3.688.peg

118. transport of D-Glucuronate BILR M12
   BILR M12 [extracellular space] => BILR M12 [cytosol]
   Genes: 1203670.3.688.peg

119. beta-glucuronidase reaction product export BILR M14
   BILR M14 [cytosol] => BILR M14 [extracellular space]

120. transport of D-Glucuronate BILR M15
   BILR M15 [extracellular space] => BILR M15 [cytosol]
   Genes: 1203670.3.688.peg

121. transport of D-Glucuronate BILR M16
   BILR M16 [extracellular space] => BILR M16 [cytosol]
   Genes: 1203670.3.688.peg

122. beta-glucuronidase reaction product export BILR M7
   BILR M7 [cytosol] => BILR M7 [extracellular space]

123. transport of D-Glucuronate Bosentan Glucuronide
   Bosentan Glucuronide [extracellular space] => Bosentan Glucuronide [cytosol]
   Genes: 1203670.3.688.peg

124. beta-glucuronidase reaction product export Bosentan
   Bosentan [cytosol] => Bosentan [extracellular space]

125. transport of D-Glucuronate Benzoic acid glucuronide
   Benzoic Acid Glucuronide [extracellular space] => Benzoic Acid Glucuronide [cytosol]
   Genes: 1203670.3.688.peg

126. beta-glucuronidase reaction product export Benzoate
   benzoate [cytosol] => benzoate [extracellular space]

127. Transport of D-Glucuronate (in),S-carboxy ibuprofen glucuronide
   S-carboxy ibuprofen glucuronide [extracellular space] => S-carboxy ibuprofen glucuronide [cytosol]
   Genes: 1203670.3.688.peg

128. beta-glucuronidase reaction product export,S-carboxy ibuprofen
   S-carboxy ibuprofen [cytosol] => S-carboxy ibuprofen [extracellular space]

129. Calcium transport via proton antiport, irreversible
   calcium(2+) [extracellular space] + proton [cytosol] => calcium(2+) [cytosol] + proton [extracellular space]

130. transport of D-Glucuronate Carbamazepine Glucuronide
   Carbamazepine Glucuronide [extracellular space] => Carbamazepine Glucuronide [cytosol]
   Genes: 1203670.3.688.peg

131. beta-glucuronidase reaction product export Carbamazepine
   Carbamazepine [cytosol] => Carbamazepine [extracellular space]

132. transport of D-Glucuronate CD6168 Glucuronide
   CD6168 Glucuronide [extracellular space] => CD6168 Glucuronide [cytosol]
   Genes: 1203670.3.688.peg

133. beta-glucuronidase reaction product export CD6168
   CD6168 [cytosol] => CD6168 [extracellular space]

134. cellobiose transport via PEPPyr PTS
   cellobiose [extracellular space] + Phosphoenolpyruvate [cytosol] => 6-Phospho-beta-D-glucosyl-(1,4)-D-glucose [cytosol] + Pyruvate [cytosol]
   Genes: (A964_RS01975 and A964_RS01965) or A964_RS01970

135. L-cysteinylglycine transport via ABC system
   ATP [cytosol] + L-cysteinylglycine [extracellular space] + Water [cytosol] => ADP [cytosol] + L-cysteinylglycine [cytosol] + proton [cytosol] + hydrogenphosphate [cytosol]
   Genes: A964_RS01045 or (A964_RS07375 or A964_RS01035) or (A964_RS07370 or A964_RS01040) or (A964_RS05040 or A964_RS01025)

136. transport of D-Glucuronate Chloramphenicol 3-Glucuronide
   Chloramphenicol 3-Glucuronide [extracellular space] => Chloramphenicol 3-Glucuronide [cytosol]
   Genes: 1203670.3.688.peg

137. beta-glucuronidase reaction product export Chloramphenicol
   Chloramphenicol [cytosol] => Chloramphenicol [extracellular space]

138. choline transport via ABC system
   ATP [cytosol] + Choline [extracellular space] + Water [cytosol] => ADP [cytosol] + Choline [cytosol] + proton [cytosol] + hydrogenphosphate [cytosol]
   Genes: A964_RS01475 and A964_RS01480 and A964_RS01485 and A964_RS01470

139. Choline ABC transport
   ATP [cytosol] + Choline sulfate [extracellular space] + Water [cytosol] => ADP [cytosol] + Choline sulfate [cytosol] + proton [cytosol] + hydrogenphosphate [cytosol]
   Genes: A964_RS01475 and A964_RS01480 and A964_RS01485 and A964_RS01470

140. transport of D-Glucuronate Carboxycelecoxib Glucuronide
   Carboxycelecoxib Glucuronide [extracellular space] => Carboxycelecoxib Glucuronide [cytosol]
   Genes: 1203670.3.688.peg

141. beta-glucuronidase reaction product export Carboxycelecoxib
   Carboxycelecoxib [cytosol] => Carboxycelecoxib [extracellular space]

142. transport of D-Glucuronate Celecoxib Glucuronide
   Celecoxib Glucuronide [extracellular space] => Celecoxib Glucuronide [cytosol]
   Genes: 1203670.3.688.peg

143. beta-glucuronidase reaction product export Celecoxib
   Celecoxib [cytosol] => Celecoxib [extracellular space]

144. beta-glucuronidase reaction product export Clopidogrel Carboxylic Acid
   Clopidogrel Carboxylic Acid [cytosol] => Clopidogrel Carboxylic Acid [extracellular space]

145. transport of D-Glucuronate Clopidogrel Acyl-Beta-D-Glucuronide
   Clopidogrel Acyl-Beta-D-Glucuronide [extracellular space] => Clopidogrel Acyl-Beta-D-Glucuronide [cytosol]
   Genes: 1203670.3.688.peg

146. CO2 Transporter via Diffusion
   Carbon dioxide [extracellular space] <=> Carbon dioxide [cytosol]

147. cobalt transport in/out via permease (no H+)
   Co2+ [cytosol] <=> Co2+ [extracellular space]
   Genes: A964_RS02710 or A964_RS04660 or A964_RS08280

148. L-carnitine transport via ABC system
   ATP [cytosol] + L-Carnitine [extracellular space] + Water [cytosol] => ADP [cytosol] + L-Carnitine [cytosol] + proton [cytosol] + hydrogenphosphate [cytosol]
   Genes: A964_RS01485 and A964_RS01470 and A964_RS01480 and A964_RS01475

149. beta-glucuronidase reaction product export cerivastatin-M1
   cerivastatin-M1 [cytosol] => cerivastatin-M1 [extracellular space]

150. beta-glucuronidase reaction product export cerivastatin-M23
   cerivastatin-M23 [cytosol] => cerivastatin-M23 [extracellular space]

151. Crotono-betaine ABC transport
   ATP [cytosol] + crotonobetaine [extracellular space] + Water [cytosol] => ADP [cytosol] + crotonobetaine [cytosol] + proton [cytosol] + hydrogenphosphate [cytosol]
   Genes: A964_RS08795 and A964_RS08790 and A964_RS08790

152. transport of D-Glucuronate cerivastatin-M1-glucuronide
   cerivastatin-M1-glucuronide [extracellular space] => cerivastatin-M1-glucuronide [cytosol]
   Genes: 1203670.3.688.peg

153. transport of D-Glucuronate cerivastatin-M23-glucuronide
   cerivastatin-M23-glucuronide [extracellular space] => cerivastatin-M23-glucuronide [cytosol]
   Genes: 1203670.3.688.peg

154. L-cysteine transport via ABC system, EC 3.6.3.21
   ATP [cytosol] + L-cysteine [extracellular space] + Water [cytosol] => ADP [cytosol] + L-cysteine [cytosol] + proton [cytosol] + hydrogenphosphate [cytosol]
   Genes: 1203670.3.1539_19.peg or 1203670.3.293_19.peg or 1203670.3.294_20.peg

155. transport of D-Glucuronate Deaminated Amiodarone Glucuronide (M14)
   Deaminated Amiodarone Glucuronide (M14) [extracellular space] => Deaminated Amiodarone Glucuronide (M14) [cytosol]
   Genes: 1203670.3.688.peg

156. beta-glucuronidase reaction product export Deaminated Amiodarone (M5)
   Deaminated Amiodarone (M5) [cytosol] => Deaminated Amiodarone (M5) [extracellular space]

157. diacetyl transport out via proton antiport
   Diacetyl [cytosol] + proton [extracellular space] => Diacetyl [extracellular space] + proton [cytosol]

158. M-diaminopimelic acid ABC transport
   meso-2,6-Diaminoheptanedioate [extracellular space] + ATP [cytosol] + Water [cytosol] => meso-2,6-Diaminoheptanedioate [cytosol] + ADP [cytosol] + proton [cytosol] + hydrogenphosphate [cytosol]

Subsystem: Transport, extracellular